One subsystem of AGORA2 Staphylococcus aureus A9754, a genome-scale metabolic model of Staphylococcus aureus A9754, version 2.01: 18 reactions and 3 genes.

reaction | equation | compartment | EC | gene rule | PMID
Hydrolysis of L-alanyl-L-aspartate | L-alanyl-L-aspartate + H2O <-> L-alanine + L-aspartate | cytosol | 3.4.11.23 | SKAG_RS12090 or SKAG_RS15825 or SKAG_RS07805 | -
Hydrolysis of L-alanyl-L-glutamine | L-alanyl-L-glutamine + H2O <-> L-alanine + L-glutamine | cytosol | 3.4.11.23 | SKAG_RS12090 or SKAG_RS15825 or SKAG_RS07805 | -
Hydrolysis of L-alanyl-L-glutamate | L-alanyl-L-glutamate + H2O <-> L-alanine + L-glutamate | cytosol | 3.4.11.23 | SKAG_RS12090 or SKAG_RS15825 or SKAG_RS07805 | -
Hydrolysis of L-alanylglycine | L-alanylglycine + H2O <-> L-alanine + Glycine | cytosol | 3.4.11.23 | SKAG_RS12090 or SKAG_RS15825 or SKAG_RS07805 | -
Hydrolysis of L-alanyl-L-histidine | L-alanyl-L-histidine + H2O <-> L-alanine + L-histidine | cytosol | 3.4.11.23 | SKAG_RS12090 or SKAG_RS15825 or SKAG_RS07805 | -
Hydrolysis of L-alanyl-L-leucine | L-alanyl-L-leucine + H2O <-> L-alanine + L-leucine | cytosol | 3.4.11.23 | SKAG_RS12090 or SKAG_RS15825 or SKAG_RS07805 | -
Hydrolysis of L-alanyl-L-threonine | L-alanyl-L-threonine + H2O <-> L-alanine + L-threonine | cytosol | 3.4.11.23 | SKAG_RS12090 or SKAG_RS15825 or SKAG_RS07805 | -
Hydrolysis of L-methionyl-L-alanine | H2O + L-methionyl-L-alanine <-> L-alanine + L-methionine | cytosol | 3.4.11.23 | SKAG_RS12090 or SKAG_RS15825 or SKAG_RS07805 | -
Hydrolysis of Glycyl-L-methionine | Glycyl-L-methionine + H2O <-> Glycine + L-methionine | cytosol | 3.4.11.23 | SKAG_RS12090 or SKAG_RS15825 or SKAG_RS07805 | -
Hydrolysis of Glycyl-L-asparagine | Glycyl-L-asparagine + H2O <-> L-asparagine + Glycine | cytosol | 3.4.11.23 | SKAG_RS12090 or SKAG_RS15825 or SKAG_RS07805 | -
Hydrolysis of Glycyl-L-aspartate | Glycyl-L-aspartate + H2O <-> L-aspartate + Glycine | cytosol | 3.4.11.23 | SKAG_RS12090 or SKAG_RS15825 or SKAG_RS07805 | -
Hydrolysis of Glycyl-L-glutamine | Glycyl-L-glutamine + H2O <-> L-glutamine + Glycine | cytosol | 3.4.11.23 | SKAG_RS12090 or SKAG_RS15825 or SKAG_RS07805 | -
Hydrolysis of Glycyl-L-glutamate | Glycyl-L-glutamate + H2O <-> L-glutamate + Glycine | cytosol | 3.4.11.23 | SKAG_RS12090 or SKAG_RS15825 or SKAG_RS07805 | -
Hydrolysis of Glycylleucine | Glycylleucine + H2O <-> Glycine + L-leucine | cytosol | 3.4.11.2 | SKAG_RS12090 or SKAG_RS15825 or SKAG_RS07805 | -
Hydrolysis of Glycylphenylalanine | Glycylphenylalanine + H2O <-> Glycine + L-phenylalanine | cytosol | 3.4.11.2 | SKAG_RS12090 or SKAG_RS15825 or SKAG_RS07805 | -
Hydrolysis of Prolylglycine | Glycylproline + H2O <-> Glycine + L-proline | cytosol | 3.4.13.18 | SKAG_RS12090 or SKAG_RS15825 or SKAG_RS07805 | -
Hydrolysis of Glycyl-L-tyrosine | Glycyl-L-tyrosine + H2O <-> Glycine + L-tyrosine | cytosol | 3.4.11.23 | SKAG_RS12090 or SKAG_RS15825 or SKAG_RS07805 | -
Gly-Cys aminopeptidase | Gly-Cys + H2O -> L-cysteine + Glycine | cytosol | - | SKAG_RS12090 or SKAG_RS15825 or SKAG_RS07805 | -

Subsystem: Peptide metabolism